Cardiolipin Biosynthesis CL(16:1(9Z)/18:0/18:1(9Z)/20:0) (SMP0098772, PW099795)

Organism: Drosophila melanogaster
Category: Metabolic

Summary
Cardiolipin (CL) is an important component of the inner mitochondrial membrane where it constitutes about 20% of the total lipid composition. It is essential for the optimal function of numerous enzymes that are involved in mitochondrial energy metabolism (Wikipedia). Cardiolipin biosynthesis occurs mainly in the mitochondria, but there also exists an alternative synthesis route for CDP-diacylglycerol that takes place in the endoplasmic reticulum. This second route may supplement this pathway. All membrane-localized enzymes are coloured dark green in the image. First, dihydroxyacetone phosphate (or glycerone phosphate) from glycolysis is used by the cytosolic enzyme glycerol-3-phosphate dehydrogenase [NAD(+)] to synthesize sn-glycerol 3-phosphate. Second, the mitochondrial outer membrane enzyme glycerol-3-phosphate acyltransferase esterifies an acyl-group to the sn-1 position of sn-glycerol 3-phosphate to form 1-acyl-sn-glycerol 3-phosphate (lysophosphatidic acid or LPA). Third, the enzyme 1-acyl-sn-glycerol-3-phosphate acyltransferase converts LPA into phosphatidic acid (PA or 1,2-diacyl-sn-glycerol 3-phosphate) by esterifying an acyl-group to the sn-2 position of the glycerol backbone. PA is then transferred to the inner mitochondrial membrane to continue cardiolipin synthesis. Fourth, magnesium-dependent phosphatidate cytidylyltransferase catalyzes the conversion of PA into CDP-diacylglycerol. Fifth, CDP-diacylglycerol--glycerol-3-phosphate 3-phosphatidyltransferase synthesizes phosphatidylglycerophosphate (PGP). Sixth, phosphatidylglycerophosphatase and protein-tyrosine phosphatase dephosphorylates PGP to form phosphatidylglycerol (PG). Last, cardiolipin synthase catalyzes the synthesis of cardiolipin by transferring a phosphatidyl group from a second CDP-diacylglycerol to PG. It requires a divalent metal cation cofactor.

Reactions
1. NADH + Dihydroxyacetone phosphate + Hydrogen Ion => NAD + Glycerol 3-phosphate; enzyme: Glycerol-3-phosphate dehydrogenase [NAD(+)], cytoplasmic (Gpdh)
2. Palmitoleyl-CoA + Glycerol 3-phosphate => Coenzyme A + LPA(16:1(9Z)/0:0); enzyme: BcDNA.GH07066 (mino)
3. Stearoyl-CoA + LPA(16:1(9Z)/0:0) => Coenzyme A + PA(16:1(9Z)/18:0); enzyme: 1-acyl-sn-glycerol-3-phosphate acyltransferase (Agpat1)
4. Transport: PA(16:1(9Z)/18:0) [Mitochondrial Outer Membrane] => PA(16:1(9Z)/18:0) [Mitochondrial Inner Membrane]
5. PA(16:1(9Z)/18:0) + Cytidine triphosphate => Pyrophosphate + CDP-DG(16:1(9Z)/18:0); enzyme: Phosphatidate cytidylyltransferase (CdsA-RA); EC 2.7.7.41
6. CDP-DG(16:1(9Z)/18:0) + Glycerol 3-phosphate => PGP(16:1(9Z)/18:0) + Cytidine monophosphate; enzyme: CDP-diacylglycerol--glycerol-3-phosphate 3-phosphatidyltransferase (PL D); EC 2.7.8.5
7. PGP(16:1(9Z)/18:0) + Water => PG(16:1(9Z)/18:0) + Phosphate; enzyme: Phosphatidylglycerophosphatase and protein-tyrosine phosphatase 1 (PTPMT1)
8. CDP-DG(18:1(9Z)/20:0) + PG(16:1(9Z)/18:0) => Cytidine monophosphate + CL(16:1(9Z)/18:0/18:1(9Z)/20:0); enzyme: Probable cardiolipin synthase (CMP-forming) (CLS)

Linked pathways
Glycolysis via Dihydroxyacetone phosphate

Proteins
Phosphatidate cytidylyltransferase (CdsA-RA, B6IDT4); BcDNA.GH07066 (mino, Q9Y137); 1-acyl-sn-glycerol-3-phosphate acyltransferase (Agpat1, Q9VYJ4); Glycerol-3-phosphate dehydrogenase [NAD(+)], cytoplasmic (Gpdh, Q9VML0); CDP-diacylglycerol--glycerol-3-phosphate 3-phosphatidyltransferase (PL D, Q9VE36); Phosphatidylglycerophosphatase and protein-tyrosine phosphatase 1 (PTPMT1, Q9VCI6); Probable cardiolipin synthase (CMP-forming) (CLS, Q9VBN4)

Metabolites
CDP-DG(16:1(9Z)/18:0); CDP-DG(18:1(9Z)/20:0); CL(16:1(9Z)/18:0/18:1(9Z)/20:0); Coenzyme A; Cytidine monophosphate; Cytidine triphosphate; Dihydroxyacetone phosphate; Glycerol 3-phosphate; Hydrogen Ion; LPA(16:1(9Z)/0:0); NAD; NADH; PA(16:1(9Z)/18:0); PG(16:1(9Z)/18:0); PGP(16:1(9Z)/18:0); Palmitoleyl-CoA; Phosphate; Pyrophosphate; Stearoyl-CoA; Water